One subsystem of iCN718 strain model 480119.5, a genome-scale metabolic model of Acinetobacter baumannii strain 480119.5: 11 reactions and 25 genes.

- 3-Hydroxypropionyl-CoA <-> H2O + Propenoyl-CoA in the cytosol. 3-Hydroxypropionyl-CoA hydro-lyase (EC 4.2.1.116, 4.2.1.17), encoded by ABAYE0482 or ABAYE0915 or ABAYE2065 or ABAYE2290 or ABAYE2304 or ABAYE2311 or ABAYE2369 or ABAYE2370 or ABAYE2628 or ABAYE2852 or ABAYE3186 or ABAYE3763 or ABAYE3764 or ABAYE3470.
- Flavin adenine dinucleotide oxidized + Propanoyl-CoA <-> Flavin adenine dinucleotide reduced + Propenoyl-CoA in the cytosol. PPDH, encoded by ABAYE1296 or ABAYE3768.
- (S)-2-Acetolactate + H+ -> R Acetoin C4H8O2 + CO2 in the cytosol. Acetolactate decarboxylase (EC 4.1.1.5), encoded by ABAYE1742.
- 2-Oxobutanoate + Coenzyme A <-> Formate + 2 Propanoyl-CoA in the cytosol. FACT, no gene assigned.
- Phosphate + Propanoyl-CoA <-> Coenzyme A + Propanoyl phosphate in the cytosol. Phosphate acetyltransferase (EC 2.3.1.222, 2.3.1.8), encoded by ABAYE1138 or ABAYE3283.
- ADP C10H12N5O10P2 + Propanoyl phosphate <-> ATP C10H12N5O13P3 + Propionate (n-C3:0) in the cytosol. Propionate kinase (EC 2.7.2.15), encoded by ABAYE3282.
- ATP C10H12N5O13P3 + Propionate (n-C3:0) <-> Propionyladenylate + Diphosphate in the cytosol. APAT_1, encoded by ABAYE0179 or ABAYE1413 or ABAYE3766.
- Coenzyme A + Propionyladenylate <-> AMP C10H12N5O7P + H+ + Propanoyl-CoA in the cytosol. PACPT_1, encoded by ABAYE0179 or ABAYE1413 or ABAYE3766.
- H2O + Oxaloacetate + Propanoyl-CoA -> 2-Methylcitrate + Coenzyme A + H+ in the cytosol. 2-methylcitrate synthase (EC 2.3.3.5), encoded by ABAYE3792.
- ATP C10H12N5O13P3 + Bicarbonate + Propanoyl-CoA <-> ADP C10H12N5O10P2 + H+ + (S)-Methylmalonyl-CoA + Phosphate in the cytosol. Propionyl-CoA carboxylase (EC 6.4.1.3), encoded by ABAYE0480.
- Coenzyme A + (S)-Methylmalonate semialdehyde + Nicotinamide adenine dinucleotide -> CO2 + Nicotinamide adenine dinucleotide - reduced + Propanoyl-CoA in the cytosol. (S)-Methylmalonate semialdehyde:NAD+ oxidoreductase (CoA-propanoylating) (EC 1.2.1.27), encoded by ABAYE1296 or ABAYE3768.

Subsystem: Propanoate metabolism